glycolysis III (from glucose) in an organism or community that the file does not name
Subsystem of filtered-Reactions.tbl (DriesClose/Validation-PaRMMoSaHN), a genome-scale metabolic model of an organism or community that the file does not name. It holds 37 reactions and 12 genes.

1. ATP:D-glucose 6-phosphotransferase (rxn00216_c0), EC 2.7.1.1, 2.7.1.2
   D-Glucose + ATP → H+ + ADP + D-glucose-6-phosphate  (cytosol)
   Genes: KMAKEL_04470
   KEGG R00299; MetaNetX MNXR100612

2. 2-phospho-D-glycerate hydro-lyase (phosphoenolpyruvate-forming) (rxn00459_c0), EC 4.2.1.11
   2-Phospho-D-glycerate ⇌ H2O + Phosphoenolpyruvate  (cytosol)
   Genes: KMAKEL_01770 or KMAKEL_20325
   KEGG R00658; MetaNetX MNXR97932

3. ATP:pyruvate 2-O-phosphotransferase (rxn00148_c0), EC 2.7.1.40
   H+ + ADP + Phosphoenolpyruvate → Pyruvate + ATP  (cytosol)
   Genes: KMAKEL_13510
   KEGG R00200; MetaNetX MNXR103371

4. GTP:pyruvate 2-O-phosphotransferase (rxn00304_c0), EC 2.7.1.40
   H+ + Phosphoenolpyruvate + GDP → Pyruvate + GTP  (cytosol)
   Genes: KMAKEL_13510
   KEGG R00430; MetaNetX MNXR100460

5. CTP:pyruvate 2-O-phosphotransferase (rxn00411_c0), EC 2.7.1.40
   H+ + Phosphoenolpyruvate + CDP → Pyruvate + CTP  (cytosol)
   Genes: KMAKEL_13510
   KEGG R00572; MetaNetX MNXR103373

6. CTP:D-fructose-6-phosphate 1-phosphotransferase (rxn00554_c0), EC 2.7.1.11
   CTP + D-fructose-6-phosphate → H+ + CDP + D-fructose-1,6-bisphosphate  (cytosol)
   Genes: KMAKEL_06365 or KMAKEL_07600
   KEGG R00767; MetaNetX MNXR106674

7. D-fructose-1,6-bisphosphate D-glyceraldehyde-3-phosphate-lyase (glycerone-phosphate-forming) (rxn00786_c0), EC 4.1.2.13, 4.1.2.7
   D-fructose-1,6-bisphosphate ⇌ Glycerone-phosphate + Glyceraldehyde3-phosphate  (cytosol)
   Genes: KMAKEL_03410
   KEGG R01068; MetaNetX MNXR99459

8. D-glyceraldehyde-3-phosphate aldose-ketose-isomerase (rxn00747_c0), EC 5.3.1.1
   Glyceraldehyde3-phosphate ⇌ Glycerone-phosphate  (cytosol)
   Genes: KMAKEL_15715
   KEGG R01015; MetaNetX MNXR104918

9. Sedoheptulose 1,7-bisphosphate D-glyceraldehyde-3-phosphate-lyase (rxn01334_c0), EC 4.1.2.13, 4.1.2.7
   Sedoheptulose 1,7-bisphosphate ⇌ Glycerone-phosphate + D-Erythrose4-phosphate  (cytosol)
   Genes: KMAKEL_03410
   KEGG R01829; MetaNetX MNXR99461

10. D-Fructose 1-phosphate D-glyceraldehyde-3-phosphate-lyase (rxn01870_c0), EC 4.1.2.13, 4.1.2.7
   D-fructose-1-phosphate ⇌ Glycerone-phosphate + D-Glyceraldehyde  (cytosol)
   Genes: KMAKEL_03410
   KEGG R02568; MetaNetX MNXR99460

11. beta-D-fructose-1,6-bisphosphate D-glyceraldehyde-3-phosphate-lyase (glycerone-phosphate-forming) (rxn15116_c0), EC 4.1.2.13, 4.1.2.7
   1,6-di-O-phosphonato-beta-D-fructofuranose ⇌ Glycerone-phosphate + Glyceraldehyde3-phosphate  (cytosol)
   Genes: KMAKEL_03410

12. D-Glyceraldehyde-3-phosphate:NAD+ oxidoreductase(phosphorylating) (rxn00781_c0), EC 1.2.1.12
   Phosphate + NAD + Glyceraldehyde3-phosphate ⇌ H+ + NADH + 1,3-Bisphospho-D-glycerate  (cytosol)
   Genes: KMAKEL_15705
   KEGG R01061; MetaNetX MNXR100040

13. ATP:3-phospho-D-glycerate 1-phosphotransferase (rxn01100_c0), EC 2.7.2.3
   ATP + 3-Phosphoglycerate ⇌ ADP + 1,3-Bisphospho-D-glycerate  (cytosol)
   Genes: KMAKEL_15710
   KEGG R01512; MetaNetX MNXR102538

14. CTP:Sedoheptulose 7-phosphate 1-phosphotransferase (rxn01346_c0), EC 2.7.1.11
   CTP + Sedoheptulose7-phosphate → H+ + CDP + Sedoheptulose 1,7-bisphosphate  (cytosol)
   Genes: KMAKEL_06365 or KMAKEL_07600

15. CTP:D-Tagatose 6-phosphate 1-phosphotransferase (rxn02315_c0), EC 2.7.1.11
   CTP + D-Tagatose 6-phosphate → H+ + CDP + D-Tagatose 1,6-biphosphate  (cytosol)
   Genes: KMAKEL_06365 or KMAKEL_07600
   KEGG R03237; MetaNetX MNXR108039

16. CTP:D-fructose-6-phosphate 1-phosphotransferase (rxn15063_c0), EC 2.7.1.11
   CTP + 6-O-phosphonato-beta-D-fructofuranose → H+ + CDP + 1,6-di-O-phosphonato-beta-D-fructofuranose  (cytosol)
   Genes: KMAKEL_06365 or KMAKEL_07600

17. UTP:pyruvate 2-O-phosphotransferase (rxn00460_c0), EC 2.7.1.40
   H+ + UDP + Phosphoenolpyruvate → Pyruvate + UTP  (cytosol)
   Genes: KMAKEL_13510
   KEGG R00659; MetaNetX MNXR103372

18. UTP:D-fructose-6-phosphate 1-phosphotransferase (rxn00556_c0), EC 2.7.1.11
   UTP + D-fructose-6-phosphate → H+ + UDP + D-fructose-1,6-bisphosphate  (cytosol)
   Genes: KMAKEL_06365 or KMAKEL_07600
   KEGG R00769; MetaNetX MNXR106676

19. UTP:Sedoheptulose 7-phosphate 1-phosphotransferase (rxn01347_c0), EC 2.7.1.11
   UTP + Sedoheptulose7-phosphate → H+ + UDP + Sedoheptulose 1,7-bisphosphate  (cytosol)
   Genes: KMAKEL_06365 or KMAKEL_07600

20. UTP:D-Tagatose 6-phosphate 1-phosphotransferase (rxn02316_c0), EC 2.7.1.11
   UTP + D-Tagatose 6-phosphate → H+ + UDP + D-Tagatose 1,6-biphosphate  (cytosol)
   Genes: KMAKEL_06365 or KMAKEL_07600
   KEGG R03238; MetaNetX MNXR108040

21. UTP:D-fructose-6-phosphate 1-phosphotransferase (rxn15065_c0), EC 2.7.1.11
   UTP + 6-O-phosphonato-beta-D-fructofuranose → H+ + UDP + 1,6-di-O-phosphonato-beta-D-fructofuranose  (cytosol)
   Genes: KMAKEL_06365 or KMAKEL_07600

22. ITP:pyruvate 2-O-phosphotransferase (rxn00517_c0), EC 2.7.1.40
   H+ + Phosphoenolpyruvate + IDP → Pyruvate + ITP  (cytosol)
   Genes: KMAKEL_13510
   KEGG R00724; MetaNetX MNXR103374

23. ITP:D-fructose-6-phosphate 1-phosphotransferase (rxn00557_c0), EC 2.7.1.11
   ITP + D-fructose-6-phosphate → H+ + IDP + D-fructose-1,6-bisphosphate  (cytosol)
   Genes: KMAKEL_06365 or KMAKEL_07600
   KEGG R00770; MetaNetX MNXR106677

24. ITP:Sedoheptulose 7-phosphate 1-phosphotransferase (rxn01348_c0), EC 2.7.1.11
   ITP + Sedoheptulose7-phosphate → H+ + IDP + Sedoheptulose 1,7-bisphosphate  (cytosol)
   Genes: KMAKEL_06365 or KMAKEL_07600

25. ITP:D-Tagatose 6-phosphate 1-phosphotransferase (rxn02317_c0), EC 2.7.1.11
   ITP + D-Tagatose 6-phosphate → H+ + IDP + D-Tagatose 1,6-biphosphate  (cytosol)
   Genes: KMAKEL_06365 or KMAKEL_07600
   KEGG R03239; MetaNetX MNXR108041

26. ITP:D-fructose-6-phosphate 1-phosphotransferase (rxn15066_c0), EC 2.7.1.11
   ITP + 6-O-phosphonato-beta-D-fructofuranose → H+ + IDP + 1,6-di-O-phosphonato-beta-D-fructofuranose  (cytosol)
   Genes: KMAKEL_06365 or KMAKEL_07600

27. dATP:pyruvate 2-O-phosphotransferase (rxn00840_c0), EC 2.7.1.40
   H+ + Phosphoenolpyruvate + dADP → Pyruvate + dATP  (cytosol)
   Genes: KMAKEL_13510
   KEGG R01138; MetaNetX MNXR97145

28. dGTP:pyruvate 2-O-phosphotransferase (rxn01354_c0), EC 2.7.1.40
   H+ + Phosphoenolpyruvate + dGDP → Pyruvate + dGTP  (cytosol)
   Genes: KMAKEL_13510
   KEGG R01858; MetaNetX MNXR95613

29. NTP:pyruvate O2-phosphotransferase (rxn01667_c0), EC 2.7.1.40
   H+ + Phosphoenolpyruvate + NDP → Pyruvate + NTP  (cytosol)
   Genes: KMAKEL_13510
   KEGG R02320; MetaNetX MNXR107441

30. ATP:D-fructose-6-phosphate 1-phosphotransferase (rxn00545_c0), EC 2.7.1.11
   ATP + D-fructose-6-phosphate → H+ + ADP + D-fructose-1,6-bisphosphate  (cytosol)
   Genes: KMAKEL_06365 or KMAKEL_07600
   KEGG R00756; MetaNetX MNXR106666

31. 2-Phospho-D-glycerate 2,3-phosphomutase (rxn01106_c0), EC 5.4.2.12
   2-Phospho-D-glycerate ⇌ 3-Phosphoglycerate  (cytosol)
   Genes: KMAKEL_15750
   KEGG R01518; MetaNetX MNXR102547

32. ATP:beta-D-glucose 6-phosphotransferase (rxn01169_c0), EC 2.7.1.1, 2.7.1.2
   beta-D-Glucose + ATP → H+ + ADP + beta-D-Glucose 6-phosphate  (cytosol)
   Genes: KMAKEL_04470
   KEGG R01600; MetaNetX MNXR107081

33. ATP:Sedoheptulose 7-phosphate 1-phosphotransferase (rxn01343_c0), EC 2.7.1.11
   ATP + Sedoheptulose7-phosphate → H+ + ADP + Sedoheptulose 1,7-bisphosphate  (cytosol)
   Genes: KMAKEL_06365 or KMAKEL_07600
   KEGG R01843; MetaNetX MNXR102510

34. ATP:D-tagatose-6-phosphate 1-phosphotransferase (rxn02314_c0), EC 2.7.1.11
   ATP + D-Tagatose 6-phosphate → H+ + ADP + D-Tagatose 1,6-biphosphate  (cytosol)
   Genes: KMAKEL_06365 or KMAKEL_07600 or KMAKEL_17860
   KEGG R03236; MetaNetX MNXR102509

35. 3-Phospho-D-erythronate hydro-lyase (rxn02936_c0), EC 4.2.1.11
   3-Phospho-D-erythronate ⇌ H2O + Phosphoenol-4-deoxy-3-tetrulosonate  (cytosol)
   Genes: KMAKEL_01770 or KMAKEL_20325
   KEGG R04206; MetaNetX MNXR108733

36. ATP:alpha-D-glucose 6-phosphotransferase (rxn15249_c0), EC 2.7.1.1, 2.7.1.2
   ATP + ALPHA-D-GLUCOSE → H+ + ADP + 6-O-phosphonato-alpha-D-glucopyranose  (cytosol)
   Genes: KMAKEL_04470

37. ATP:D-fructose-6-phosphate 1-phosphotransferase (rxn15493_c0), EC 2.7.1.11
   ATP + 6-O-phosphonato-beta-D-fructofuranose → H+ + ADP + 1,6-di-O-phosphonato-beta-D-fructofuranose  (cytosol)
   Genes: KMAKEL_06365 or KMAKEL_07600

Genes: KMAKEL_13510, KMAKEL_04470, KMAKEL_01770, KMAKEL_20325, KMAKEL_06365, KMAKEL_07600, KMAKEL_15715, KMAKEL_15705, KMAKEL_03410, KMAKEL_15710, KMAKEL_15750, KMAKEL_17860